Vitamin B6 metabolism in Saccharothrix espanaensis DSM 44229
Subsystem of KBase model GCF_000328705.1, a genome-scale metabolic model of Saccharothrix espanaensis DSM 44229. It holds 6 reactions and 9 genes.
The model file names no subsystems; reactions are grouped by the subsystem or pathway that their identifiers have in BiGG, VMH, KEGG or MetaCyc, so a group may be only a fragment of its pathway.

1. D-erythrose 4-phosphate:NAD+ oxidoreductase (rxn01331_c0), EC 1.2.1.72
   H2O + NAD + D-Erythrose4-phosphate → NADH + 2 H+ + 4-Phosphoerythronate  (cytosol)
   Genes: BN6_RS30215
   KEGG R01825

2. Pyridoxamine-5'-phosphate:oxygen oxidoreductase (deaminating) (rxn00208_c0), EC 1.4.3.5
   H2O + O2 + Pyridoxamine phosphate → NH3 + Pyridoxal phosphate + H2O2  (cytosol)
   Genes: BN6_RS02745 and BN6_RS04770
   KEGG R00277

3. O-Phospho-4-hydroxy-L-threonine phospho-lyase (adding water) (rxn03446_c0), EC 4.2.3.1
   H2O + 4-(Phosphonooxy)-threonine → Phosphate + 4-Hydroxy-L-threonine  (cytosol)
   Genes: BN6_RS28320 and BN6_RS35615 and BN6_RS07065
   KEGG R05086

4. Pyridoxal 5-phosphate synthase (rxn05144_c0)
   L-Glutamine + Glyceraldehyde3-phosphate + D-Ribulose5-phosphate → 3 H2O + Phosphate + Pyridoxal phosphate + L-Glutamate + H+  (cytosol)
   Genes: BN6_RS14920 or BN6_RS14860

5. O-Phospho-4-hydroxy-L-threonine:2-oxoglutarate aminotransferase (rxn03445_c0), EC 2.6.1.52
   2-Oxoglutarate + 4-(Phosphonooxy)-threonine ⇌ L-Glutamate + 2-Oxo-3-hydroxy-4-phosphobutanoate  (cytosol)
   Genes: BN6_RS02715
   KEGG R05085

6. Pyridoxine 5-phosphate:oxygen oxidoreductase (deaminating) (rxn00209_c0), EC 1.4.3.5
   O2 + Pyridoxine phosphate → Pyridoxal phosphate + H2O2  (cytosol)
   Genes: BN6_RS02745 and BN6_RS04770
   KEGG R00278